One subsystem of Shigella dysenteriae Sd197 (cnapy-org/metabolic-pathway-maps), a genome-scale metabolic model of Shigella dysenteriae Sd197: 12 reactions and 11 genes.

- D-Glucose 6-phosphate + NADP+ <-> 6-phospho-D-glucono-1,5-lactone + H+ + NADPH in the cytosol. Glucose 6-phosphate dehydrogenase (EC 1.1.1.363, 1.1.1.49), encoded by zwf [SDY_1138].
- 6-phospho-D-glucono-1,5-lactone + H2O -> 6-Phospho-D-gluconate + H+ in the cytosol. 6-phosphogluconolactonase (EC 3.1.1.31), encoded by ybhE [SDY_2011].
- 6-Phospho-D-gluconate -> 2-Dehydro-3-deoxy-D-gluconate 6-phosphate + H2O in the cytosol. 6-phosphogluconate dehydratase (EC 4.2.1.12), encoded by edd [SDY_1137].
- 2-Dehydro-3-deoxy-D-gluconate 6-phosphate -> Glyceraldehyde 3-phosphate + Pyruvate in the cytosol. 2-dehydro-3-deoxy-phosphogluconate aldolase (EC 4.1.2.14, 4.1.2.55), encoded by eda [SDY_1136].
- Glyceraldehyde 3-phosphate + Sedoheptulose 7-phosphate <-> D-Erythrose 4-phosphate + D-Fructose 6-phosphate in the cytosol. Transaldolase (EC 2.2.1.2), encoded by talB [SDY_0008].
- Sedoheptulose 1,7-bisphosphate <-> Dihydroxyacetone phosphate + D-Erythrose 4-phosphate in the cytosol. Sedoheptulose 1,7-bisphosphate D-glyceraldehyde-3-phosphate-lyase (EC 4.1.2, 4.1.2.13), encoded by fba [SDY_3157].
- D-Erythrose 4-phosphate + D-Xylulose 5-phosphate <-> D-Fructose 6-phosphate + Glyceraldehyde 3-phosphate in the cytosol. Transketolase (EC 2.2.1.1), encoded by tktA [SDY_3141].
- Alpha-D-Ribose 5-phosphate + D-Xylulose 5-phosphate <-> Glyceraldehyde 3-phosphate + Sedoheptulose 7-phosphate in the cytosol. Transketolase (EC 2.2.1.1), encoded by tktA [SDY_3141].
- ATP + Sedoheptulose 7-phosphate -> ADP + H+ + Sedoheptulose 1,7-bisphosphate in the cytosol. Phosphofructokinase (s7p) (EC 2.7.1, 2.7.1.11), encoded by pfkA [SDY_3831].
- 6-Phospho-D-gluconate + NADP+ -> CO2 + NADPH + D-Ribulose 5-phosphate in the cytosol. Phosphogluconate dehydrogenase (EC 1.1.1.351, 1.1.1.44), encoded by gnd [SDY_2212].
- D-Ribulose 5-phosphate <-> D-Xylulose 5-phosphate in the cytosol. Ribulose 5-phosphate 3-epimerase (EC 5.1.3.1), encoded by rpe [SDY_3693].
- Alpha-D-Ribose 5-phosphate <-> D-Ribulose 5-phosphate in the cytosol. Ribose-5-phosphate isomerase (EC 5.3.1.6), encoded by rpiA [SDY_3168].

Subsystem: Pentose Phosphate Pathway